Organism: Bos taurus
Category: Metabolite Pathway / Metabolic
Propagated by homology from SMP0034051

Description:
A triglyceride (TG, triacylglycerol, TAG, or triacylglyceride) is an ester derived from glycerol and three fatty acids. Triglycerides are the main constituents of body fat in humans and other animals, as well as vegetable fat. They are also present in the blood to enable the bidirectional transference of adipose fat and blood glucose from the liver, and are a major component of human skin oils. (Wikipedia) De novo biosynthesis of triglycerides is also known as the phosphatidic acid pathway, and it is mainly associated with the liver and adipose tissue. All membrane-localized enzymes are coloured dark green in the image. First, dihydroxyacetone phosphate (or glycerone phosphate) from glycolysis is used by the cytosolic enzyme glycerol-3-phosphate dehydrogenase [NAD(+)] to synthesize sn-glycerol 3-phosphate. Second, the mitochondrial outer membrane enzyme glycerol-3-phosphate acyltransferase esterifies an acyl-group to the sn-1 position of sn-glycerol 3-phosphate to form 1-acyl-sn-glycerol 3-phosphate (lysophosphatidic acid or LPA). The next three steps are localized to the endoplasmic reticulum membrane. The enzyme 1-acyl-sn-glycerol-3-phosphate acyltransferase converts LPA into phosphatidic acid (1,2-diacyl-sn-glycerol 3-phosphate) by esterifying an acyl-group to the sn-2 position of the glycerol backbone. Next, magnesium-dependent phosphatidate phosphatase catalyzes the conversion of phosphatidic acid into diacylglycerol. Last, the enzyme diacylglycerol O-acyltransferase synthesizes triacylglycerol from diacylglycerol and a fatty acyl-CoA.

Proteins:
Glycerol-3-phosphate dehydrogenase [NAD(+)], cytoplasmic (GPD1, Q5EA88)

Metabolites:
Anteisopentacosanoyl-CoA; Coenzyme A; DG(20:0/a-25:0/0:0); Dihydroxyacetone phosphate; Docosanoyl-CoA; Eicosanoyl-CoA; Glycerol 3-phosphate; Hydrogen Ion; LysoPA(20:0/0:0); NAD; NADH; PA(20:0/a-25:0); Phosphate; TG(20:0/a-25:0/22:0); Water

Reactions among these elements:
1. Dihydroxyacetone phosphate + NADH => Glycerol 3-phosphate + NAD; enzyme: Glycerol-3-phosphate dehydrogenase [NAD(+)], cytoplasmic (GPD1)
2. Eicosanoyl-CoA + Glycerol 3-phosphate => Coenzyme A + LysoPA(20:0/0:0); enzyme: Glycerol-3-phosphate acyltransferase (GNPAT)
3. LysoPA(20:0/0:0) + Anteisopentacosanoyl-CoA => Coenzyme A + PA(20:0/a-25:0); enzyme: 1-Acyl-sn-glycerol-3-phosphate acyltransferase (AGPAT1)
4. PA(20:0/a-25:0) + Water => DG(20:0/a-25:0/0:0) + Phosphate; enzyme: Phosphatidate phosphatase
5. DG(20:0/a-25:0/0:0) + Docosanoyl-CoA => TG(20:0/a-25:0/22:0) + Coenzyme A; enzyme: Diacylglycerol O-acyltransferase

References:
PMID 16305752, PMID 16276094, PMID 11860120, PMID 19393038, PMID 11827942, PMID 12077321

Pathway: De Novo Triacylglycerol Biosynthesis TG(20:0/a-25:0/22:0) (SMP0159819)